Pyruvate metabolism in Limosilactobacillus reuteri
Subsystem of Lactobacillus reuteri strain 105o (Tjmoutinho/Lactobacillus), a genome-scale metabolic model of Limosilactobacillus reuteri. It holds 8 reactions and 14 genes.
The model file names no subsystems; reactions are grouped by the subsystem or pathway that their identifiers have in BiGG, VMH, KEGG or MetaCyc, so a group may be only a fragment of its pathway.

1. (R)-Lactate:ferricytochrome-c 2-oxidoreductase, EC 1.1.2.4
   2 Cytochrome c3+ + D-Lactate <=> Pyruvate + 2 H+ + 2 Cytochrome c2+  (cytosol)
   Genes: 1598_._337_._peg_._1058 or 1598_._337_._peg_._1115 or 1598_._337_._peg_._1583 or 1598_._337_._peg_._2058

2. ATP:pyruvate,water phosphotransferase, EC 2.7.9.2
   H2O + ATP + Pyruvate => Phosphate + AMP + Phosphoenolpyruvate + 3 H+  (cytosol)
   Genes: 1598_._337_._peg_._49

3. (R)-Lactate:NAD+ oxidoreductase, EC 1.1.1.28
   NAD + D-Lactate <=> NADH + Pyruvate + H+  (cytosol)
   Genes: (1598_._337_._peg_._1058 or 1598_._337_._peg_._1115 or 1598_._337_._peg_._1583 or 1598_._337_._peg_._2058) or (1598_._337_._peg_._1058 or 1598_._337_._peg_._1115 or 1598_._337_._peg_._1583 or 1598_._337_._peg_._2058)

4. (S)-Lactate:ferricytochrome-c 2-oxidoreductase, EC 1.1.2.3
   2 Cytochrome c3+ + L-Lactate <=> Pyruvate + 2 H+ + 2 Cytochrome c2+  (cytosol)
   Genes: 1598_._337_._peg_._1162 or 1598_._337_._peg_._1252 or 1598_._337_._peg_._1753 or 1598_._337_._peg_._356 or 1598_._337_._peg_._747

5. oxaloacetate carboxy-lyase (pyruvate-forming), EC 1.1.1.38, 1.1.1.40, 4.1.1.112
   Oxaloacetate + H+ => CO2 + Pyruvate  (cytosol)
   Genes: 1598_._337_._peg_._349

6. (S)-malate:NAD+ oxidoreductase (decarboxylating), EC 1.1.1.38, 1.1.1.39
   NAD + L-Malate => NADH + CO2 + Pyruvate  (cytosol)
   Genes: 1598_._337_._peg_._874

7. diphosphate:acetate phosphotransferase, EC 2.7.2.12
   PPi + Acetate <=> Phosphate + Acetylphosphate  (cytosol)
   Genes: 1598_._337_._peg_._1452

8. (S)-lactate acetaldehyde-lyase (formate-forming), EC 4.1.2.36
   L-Lactate <=> Formate + Acetaldehyde  (cytosol)
   Genes: 1598_._337_._peg_._471